AGORA2 Staphylococcus aureus subsp aureus 21282: genome-scale metabolic model of Staphylococcus aureus subsp aureus 21282 (version 2.01)
AGORA2 reconstructs the metabolism of human-associated microbes: drafts from KBase/ModelSEED refined with the DEMETER pipeline (Heinken et al. 2023, PMID 36658342).

The model has 1411 reactions, 1175 metabolites and 838 genes. Metabolites by compartment: cytosol 1008, extracellular space 167.

Subsystems (reactions, genes):
- Transport, extracellular: 191, 149
- Exchange/demand reaction: 184, 112
- Glycerophospholipid metabolism: 161, 22
- Fatty acid synthesis: 124, 11
- Cell wall biosynthesis: 74, 32
- Nucleotide interconversion: 67, 31
- Valine, leucine, and isoleucine metabolism: 33, 26
- Glycolysis/gluconeogenesis: 33, 32
- Ubiquinone and other terpenoid-quinone biosynthesis: 24, 11
- Arginine and proline metabolism: 24, 26
- Folate metabolism: 24, 18
- Pyrimidine synthesis: 23, 14
- Pyruvate metabolism: 22, 26
- Glycine, serine, alanine, and threonine metabolism: 22, 23
- Citric acid cycle: 21, 21
- Pentose phosphate pathway: 20, 20
- Methionine and cysteine metabolism: 19, 21
- Peptide metabolism: 18, 3
- Histidine metabolism: 17, 16
- Reactions with no subsystem: 15, 21
- Vitamin B2 metabolism: 14, 13
- Aminosugar metabolism: 13, 16
- Vitamin B12 metabolism: 11, 3
- CoA synthesis: 11, 11
- Purine synthesis: 11, 12
- Phenylalanine metabolism: 11, 11
- Purine catabolism: 10, 9
- Heme synthesis: 10, 10
- Pyrimidine catabolism: 10, 4
- NAD metabolism: 10, 8
- Galactose metabolism: 9, 8
- Tryptophan metabolism: 9, 14
- Fatty acid oxidation: 9, 8
- Thiamine metabolism: 9, 9
- Lysine metabolism: 8, 9
- Alanine and aspartate metabolism: 8, 8
- Drug metabolism: 7, 4
- Glutamate metabolism: 7, 8
- Terpenoid backbone biosynthesis: 7, 5
- Glyoxylate and dicarboxylate metabolism: 7, 9
- Glutathione metabolism: 6, 4
- Urea cycle: 6, 7
- Cholesterol metabolism: 6, 5
- Fructose and mannose metabolism: 6, 6
- Propanoate metabolism: 5, 7
- Butanoate metabolism: 5, 5
- Biotin metabolism: 5, 6
- Squalene and cholesterol synthesis: 5, 5
- Starch and sucrose metabolism: 5, 3
- Unassigned: 5, 4
- Vitamin B6 metabolism: 4, 5
- Beta-alanine metabolism: 4, 3
- Nucleotide salvage pathway: 4, 4
- Pentose and glucuronate interconversions: 3, 3
- Tetrahydrobiopterin metabolism: 3, 2
- Naphthalene degradation: 3, 1
- Inositol phosphate metabolism: 3, 1
- Tyrosine metabolism: 3, 4
- ROS detoxification: 3, 8
- Polycyclic aromatic hydrocarbon degradation: 2, 1
- Aminobenzoate degradation: 2, 2
- Methane metabolism: 2, 2
- Oxidative phosphorylation: 2, 5
- tRNA Charging: 2, 2
- Nitrogen metabolism: 2, 1
- Sulfur metabolism: 2, 4
- Benzoate degradation: 1, 1
- Miscellaneous: 1, 0
- Selenoamino acid metabolism: 1, 1
- Biosynthesis of siderophore group nonribosomal peptides: 1, 1
- Lipoate metabolism: 1, 2
- Others: 1, 1